G2M07 (sirno/niche_expansion_data): genome-scale metabolic model of an organism or community that the file does not name
File G2M07.xml in the GitHub repository sirno/niche_expansion_data.
Description: This model was built with CarveMe version 1.2.2

The model has 1876 reactions, 1335 metabolites and 900 genes. Metabolites by compartment: cytosol 863, periplasm 268, extracellular space 204.
The model file names no subsystems; reactions are grouped by the subsystem or pathway that their identifiers have in BiGG, VMH, KEGG or MetaCyc, so a group may be only a fragment of its pathway.

Subsystems (reactions, genes):
- Exchange and demand reactions: 206, 0
- Transport, Inner Membrane: 171, 114
- Glycerophospholipid metabolism: 152, 20
- Cofactor and Prosthetic Group Biosynthesis: 140, 128
- Nucleotide Salvage Pathway: 111, 66
- Cell Envelope Biosynthesis: 107, 40
- Transport, Outer Membrane Porin: 104, 3
- Transport: 96, 115
- Alternate Carbon Metabolism: 92, 63
- Membrane Lipid Metabolism: 44, 25
- Arginine and proline metabolism: 37, 31
- Transport, Outer Membrane: 33, 8
- Inorganic Ion Transport and Metabolism: 33, 34
- Murein Recycling: 28, 20
- Transport, extracellular: 26, 20
- Purine and Pyrimidine Biosynthesis: 22, 24
- Oxidative Phosphorylation: 22, 40
- Lipopolysaccharide Biosynthesis / Recycling: 22, 21
- Valine, leucine, and isoleucine metabolism: 20, 14
- Tyrosine, Tryptophan, and Phenylalanine Metabolism: 20, 21
- Glycolysis / Gluconeogenesis: 19, 27
- Reactions with no subsystem: 17, 12
- Lysine metabolism: 16, 8
- Methionine Metabolism: 14, 14
- Histidine metabolism: 14, 16
- Fatty acid synthesis: 14, 3
- Pyruvate metabolism: 13, 16
- Citric Acid Cycle: 13, 14
- Threonine and Lysine Metabolism: 12, 15
- Murein Biosynthesis: 12, 7
- Cysteine Metabolism: 11, 21
- Folate Metabolism: 11, 13
- Glycine and Serine Metabolism: 11, 13
- Pentose phosphate pathway: 9, 8
- Membrane Metabolism: 9, 2
- Nitrogen metabolism: 9, 8
- Amino acids and related molecules: 8, 2
- Alanine and Aspartate Metabolism: 7, 8
- Carbohydrates and related molecules: 7, 3
- Fatty Acid Metabolism: 7, 2
- Anaplerotic Reactions: 7, 8
- Tyrosine metabolism: 6, 5
- 4 hydroxyphenylacetate catabolism: 5, 1
- Aromatic Compound degradation: 5, 3
- Glutamate metabolism: 5, 7
- Sulfur metabolism: 4, 3
- Methylglyoxal Metabolism: 4, 9
- Amino Acid Metabolism: 4, 4
- Valine, leucine and isoleucine degradation: 4, 2
- Glycine, serine, alanine, and threonine metabolism: 4, 5
- NAD Metabolism: 4, 3
- Aromatic Acid Breakdown: 3, 2
- Vitamins and Cofactor Biosynthesis: 3, 2
- Nucleotide Metabolism: 3, 3
- ATP-driven transport: 3, 12
- Glycine, serine and threonine metabolism: 3, 3
- Folate biosynthesis: 3, 3
- Glyoxylate and dicarboxylate metabolism: 3, 2
- Energy Metabolism: 3, 2
- Central Metabolism: 3, 4
- Galactose metabolism: 3, 1
- Glyoxylate Metabolism: 3, 2
- Propanoate metabolism: 2, 2
- TCA cycle: 2, 2
- Glycerolipid metabolism: 2, 3
- Starch metabolism: 2, 1
- Alternate Carbon and Nitrogen source, Amines and Polyamines Metabolism: 2, 2
- Other Amino Acid Metabolism: 2, 4
- Transport, ABC system: 2, 3
- Riboflavin metabolism: 2, 3
- Starch and sucrose metabolism: 2, 2
- Mannan Metabolism: 2, 0
- Oxidoreduction of electron transfer metabolites: 2, 2
- Biomass and maintenance functions: 2, 3
- Gluconeogenesis: 2, 1
- Benzoate degradation: 1, 0
- Urea cycle and metabolism of amino groups: 1, 1
- Pyruvate Met: 1, 1
- Coenzymes and prosthetic groups: 1, 1
- IMP Biosynthesis: 1, 2
- Phenylalanine, tyrosine and tryptophan biosynthesis: 1, 2
- Respiratory chain: 1, 0
- ROS Detoxification: 1, 1
- Cellulose Metabolism: 1, 0
- Purine metabolism: 1, 0
- Pyrimidine metabolism: 1, 1
- Secondary transporters: 1, 0
- UTP/CTP de novo Synthesis: 1, 0
- Phenylacetyl-CoA pathway: 1, 1
- Tetrahydrobiopterin: 1, 0
- Fatty acid activation: 1, 2
- Phosphate and sulfur: 1, 0
- Iron uptake and metabolism: 1, 1
- Membrane bioenergetics: 1, 1
- Photosynthesis: 1, 0
- Glycolysis: 1, 1
- Butanoate metabolism: 1, 1
- Terpenoid backbone biosynthesis: 1, 1
- Lipids: 1, 2
- Fatty acid elongation: 1, 2
- Channel-type facilitator: 1, 4
- Laminarine Metabolism: 1, 1
- Polyprenyl Metabolism: 1, 1
- 1 2 Propanediol Catabolism: 1, 1
- Inositol Metabolism: 1, 1
- Wood Ljungadhl Pathway: 1, 0
- Other: 1, 0
- Nitrite metabolism: 1, 1
- ORN transport: 1, 4
- Phenylalanine metabolism: 1, 4
- Homogentisate Pathway: 1, 1
- Putative Transporters: 1, 1
- Redox Metabolism: 1, 1
- Alternate Carbon source: 1, 0
- Nucleotides: 1, 2
- PEP-dependent transporter: 1, 1
- Alanine, aspartate and glutamate metabolism: 1, 0
- SUCC transport: 1, 1
- Lipopolysaccharide biosynthesis: 1, 1
- Cofactor and Prosthetic Group Metabolism: 1, 4
- Aromatic Compounds Degradation, B Ketoadipate pathway: 1, 1

Biomass reaction Biomass reaction: 0.000215957 10-Formyltetrahydrofolate + 0.497466 L-Alanine + 0.000215957 S-Adenosyl-L-methionine + 0.286451 L-Arginine + 0.233442 L-Asparagine + 0.233442 L-Aspartate + 52.4155 ATP + 0.00504062 Calcium + 0.00504062 Chloride + 0.000557809 Coenzyme A + 9.68419e-05 Co2+ + 0.129292 CTP + 0.000686609 Cu2+ + 0.0886878 L-Cysteine + 0.0253397 DATP + 0.0261638 DCTP + 0.0261638 DGTP + 0.0253397 DTTP + 0.000215957 Flavin adenine dinucleotide oxidized + 0.00650293 Fe2+ + 0.00756142 Fe3+ + 0.254849 L-Glutamine + 0.254849 L-Glutamate + 0.59329 Glycine + 0.208303 GTP + 47.0666 H2O + 0.0917461 L-Histidine + 0.281354 L-Isoleucine + 0.189029 Potassium + 0.436303 L-Leucine + 0.332324 L-Lysine + 0.148832 L-Methionine + 0.00840103 Magnesium + 0.000215957 5,10-Methylenetetrahydrofolate + 0.000669178 Mn2+ + 9.68419e-05 Menaquinol 8 + 0.00177318 Nicotinamide adenine dinucleotide + 0.000432883 Nicotinamide adenine dinucleotide phosphate + 0.179414 L-Phenylalanine + 0.214074 L-Proline + 0.000215957 Pyridoxal 5'-phosphate + 0.000215957 Riboflavin + 0.208977 L-Serine + 0.004201 Sulfate + 0.000215957 5,6,7,8-Tetrahydrofolate + 0.000215957 Thiamine diphosphate + 0.245675 L-Threonine + 0.0550478 L-Tryptophan + 0.133541 L-Tyrosine + 0.0968419 Undecaprenyl-diphospho-N-acetylmuramoyl-(N-acetylglucosamine)-L-ala-D-glu-meso-2,6-diaminopimeloyl-D-ala-D-ala + 0.139553 UTP + 0.409798 L-Valine + 0.000330231 Zinc => 52.2462 ADP + 52.2462 H+ + 52.242 Phosphate + 0.749462 Diphosphate